One subsystem of L_lactis_310 (DriesClose/Validation-PaRMMoSaHN), a genome-scale metabolic model of an organism or community that the file does not name: 21 reactions and 4 genes.

reaction | equation | compartment | EC | gene rule | PMID
Succinyl-CoA:acetyl-CoA C-acyltransferase | CoA + 3-Oxoadipyl-CoA -> Acetyl-CoA + Succinyl-CoA | cytosol | 2.3.1.9, 2.3.1.16 | MAHDIM_08525 or MAHDIM_10125 | -
acetyl-CoA:propanoyl-CoA 2-C-acetyltransferase | Acetyl-CoA + Propionyl-CoA <-> CoA + 2-Methylacetoacetyl-CoA | cytosol | 2.3.1.9, 2.3.1.16 | MAHDIM_08525 or MAHDIM_10125 | -
butanoyl-CoA:acetyl-CoA C-butanoyltransferase | Acetyl-CoA + Butyryl-CoA <-> CoA + 3-Oxohexanoyl-CoA | cytosol | 2.3.1.9, 2.3.1.16 | MAHDIM_08525 or MAHDIM_10125 | -
Octanoyl-CoA:acetyl-CoA C-acyltransferase | Acetyl-CoA + Octanoyl-CoA <-> CoA + 3-Oxodecanoyl-CoA | cytosol | 2.3.1.9, 2.3.1.16 | MAHDIM_08525 or MAHDIM_10125 | -
myristoyl-CoA:acetylCoA C-myristoyltransferase | Acetyl-CoA + Myristoyl-CoA <-> CoA + 3-Oxopalmitoyl-CoA | cytosol | 2.3.1.9, 2.3.1.16 | MAHDIM_08525 or MAHDIM_10125 | -
Decanoyl-CoA:acetyl-CoA C-acyltransferase | Acetyl-CoA + Decanoyl-CoA <-> CoA + 3-Oxododecanoyl-CoA | cytosol | 2.3.1.9, 2.3.1.16 | MAHDIM_08525 or MAHDIM_10125 | -
Hexanoyl-CoA:acetyl-CoA C-acyltransferase | Acetyl-CoA + Hexanoyl-CoA <-> CoA + 3-Oxooctanoyl-CoA | cytosol | 2.3.1.9, 2.3.1.16 | MAHDIM_08525 or MAHDIM_10125 | -
rxn03796 | CoA + Benzoyl acetyl-CoA <-> H+ + Acetyl-CoA + Benzoyl-CoA | cytosol | 2.3.1.9, 2.3.1.16 | MAHDIM_08525 or MAHDIM_10125 | -
Acyl-CoA:acetyl-CoA C-acyltransferase | Acetyl-CoA + Acyl-CoA <-> CoA + 3-Oxoacyl-CoA | cytosol | 2.3.1.9, 2.3.1.16 | MAHDIM_08525 or MAHDIM_10125 | -
Lauroyl-CoA:acetyl-CoA C-acyltransferase | Acetyl-CoA + Lauroyl-CoA <-> CoA + 3-Oxotetradecanoyl-CoA | cytosol | 2.3.1.9, 2.3.1.16 | MAHDIM_08525 or MAHDIM_10125 | -
rxn07681 | Acetyl-CoA + OPC6-CoA <-> CoA + 3-Oxo-OPC8-CoA | cytosol | 2.3.1.9, 2.3.1.16 | MAHDIM_08525 or MAHDIM_10125 | -
rxn07685 | Acetyl-CoA + OPC4-CoA <-> CoA + 3-Oxo-OPC6-CoA | cytosol | 2.3.1.9, 2.3.1.16 | MAHDIM_08525 or MAHDIM_10125 | -
rxn07689 | Acetyl-CoA + (+)-7-Isojasmonic acid CoA <-> CoA + 3-Oxo-OPC4-CoA | cytosol | 2.3.1.9, 2.3.1.16 | MAHDIM_08525 or MAHDIM_10125 | -
rxn07727 | Acetyl-CoA + (4Z,7Z,10Z,13Z,16Z,19Z)-Docosahexaenoyl-CoA <-> CoA + (6Z,9Z,12Z,15Z,18Z,21Z)-3-Oxotetracosahexa-6,9,12,15,18,21-enoyl-CoA | cytosol | 2.3.1.9, 2.3.1.16 | MAHDIM_08525 or MAHDIM_10125 | -
rxn07743 | Acetyl-CoA + (4Z,7Z,10Z,13Z,16Z)-Docosapentaenoyl-CoA <-> CoA + (6Z,9Z,12Z,15Z,18Z)-3-Oxotetracosapenta-6,9,12,15,18-enoyl-CoA | cytosol | 2.3.1.9, 2.3.1.16 | MAHDIM_08525 or MAHDIM_10125 | -
7-methyl-3-oxo-6-octenoyl-CoA:acetyl-CoA C-acyltransferase | CoA + 7-Methyl-3-oxo-6-octenoyl-CoA <-> Acetyl-CoA + 5-Methylhex-4-enoyl-CoA | cytosol | 2.3.1.9, 2.3.1.16 | MAHDIM_08525 or MAHDIM_10125 | -
3-methylcrotonyl-CoA:acetyl-CoA C-acyltransferase | CoA + 5-Methyl-3-oxo-4-hexenoyl-CoA <-> H+ + Acetyl-CoA + Dimethylacryloyl-CoA | cytosol | 2.3.1.9, 2.3.1.16 | MAHDIM_08525 or MAHDIM_10125 | -
Butanoate:CoA ligase (AMP-forming) | ATP + CoA + Butyrate -> PPi + H+ + AMP + Butyryl-CoA | cytosol | 6.2.1.2, 6.2.1.3 | MAHDIM_04390 | -
acetyl-CoA C-acyltransferase, putative / 3-ketoacyl-CoA thiolase, putative | CoA + 3alpha,7alpha-Dihydroxy-5beta-24-oxocholestanoyl-CoA -> Propionyl-CoA + Chenodeoxyglycocholoyl-CoA | cytosol | 2.3.1.9, 2.3.1.16 | MAHDIM_08525 or MAHDIM_10125 | -
3-ketoacyl-CoA thiolase | CoA + 3-Oxostearoyl-CoA -> H+ + Acetyl-CoA + Palmitoyl-CoA | cytosol | 2.3.1.9, 2.3.1.16 | MAHDIM_08525 or MAHDIM_10125 | -
3-Hydroxy-2-methylpropanoate:NAD+ oxidoreductase | NAD + (2R)-3-hydroxy-2-methylpropanoate <-> H+ + NADH + (2S)-2-methyl-3-oxopropanoate | cytosol | 1.1.1.31 | MAHDIM_12565 | -

Genes: MAHDIM_08525, MAHDIM_10125, MAHDIM_04390, MAHDIM_12565

Subsystem: valproate beta-oxidation